A KEGG organism pathway
Organism: Yoonia vestfoldensis (Prokaryotes > Bacteria > Alphaproteobacteria > Yoonia)
Genes are placed on KEGG's reference pathway by orthology. The organism may not use every step.

Reactions
- Catechol => 2-Hydroxymuconate semialdehyde. Catechol + Oxygen <=> 2-Hydroxymuconate semialdehyde (R00816, EC 1.13.11.2). Catalysed by catechol 2,3-dioxygenase: catE (LOKVESSMR4R_02769).
- 4-Methylcatechol => 2-Hydroxy-5-methyl-cis,cis-muconic semialdehyde. 4-Methylcatechol + Oxygen <=> 2-Hydroxy-5-methyl-cis,cis-muconic semialdehyde (R05295, EC 1.13.11.2). Catalysed by catechol 2,3-dioxygenase: catE.
- trans-Cinnamate => cis-3-(3-Carboxyethenyl)-3,5-cyclohexadiene-1,2-diol. trans-Cinnamate + Oxygen + NADH + H+ <=> cis-3-(3-Carboxyethenyl)-3,5-cyclohexadiene-1,2-diol + NAD+ (R06783, EC 1.14.12.19). Catalysed by 3-phenylpropionate/trans-cinnamate dioxygenase ferredoxin reductase component: camA (LOKVESSMR4R_00422), fdr (LOKVESSMR4R_02938).
- trans-3-Hydroxycinnamate => trans-2,3-Dihydroxycinnamate. trans-3-Hydroxycinnamate + Oxygen + NADH + H+ <=> trans-2,3-Dihydroxycinnamate + H2O + NAD+ (R06787, EC 1.14.13.127). Catalysed by 3-(3-hydroxy-phenyl)propionate hydroxylase: mhpA (LOKVESSMR4R_00436).
- 2-Oxo-2,3-dihydrofuran-5-acetate => 3-Oxoadipate. 2-Oxo-2,3-dihydrofuran-5-acetate + H2O <=> 3-Oxoadipate (R02991, EC 3.1.1.24). Catalysed by 3-oxoadipate enol-lactonase: catD (LOKVESSMR4R_02238).
- 2-Carboxy-2,5-dihydro-5-oxofuran-2-acetate => 2-Oxo-2,3-dihydrofuran-5-acetate. 2-Carboxy-2,5-dihydro-5-oxofuran-2-acetate <=> 2-Oxo-2,3-dihydrofuran-5-acetate + CO2 (R03470, EC 4.1.1.44). Catalysed by 4-carboxymuconolactone decarboxylase: LOKVESSMR4R_01790.
- 2,3-Dihydroxytoluene => 2-Hydroxy-6-keto-2,4-heptadienoate. 2,3-Dihydroxytoluene + Oxygen <=> 2-Hydroxy-6-keto-2,4-heptadienoate (R04089, EC 1.13.11.2). Catalysed by catechol 2,3-dioxygenase: catE.
- Cyclohexanol => Cyclohexanone. Cyclohexanone + NADH + H+ <=> Cyclohexanol + NAD+ (R02229, EC 1.1.1.163). Catalysed by cyclopentanol dehydrogenase: cpnA (LOKVESSMR4R_03945).
- Cyclohexanone => epsilon-Caprolactone. Cyclohexanone + Oxygen + NADPH + H+ <=> epsilon-Caprolactone + NADP+ + H2O (R02231, EC 1.14.13.22). Catalysed by cyclohexanone monooxygenase: LOKVESSMR4R_03944.
- epsilon-Caprolactone => 6-Hydroxyhexanoic acid. epsilon-Caprolactone + H2O <=> 6-Hydroxyhexanoic acid (R03751, EC 3.1.1.17, 3.1.1.83). Catalysed by gluconolactonase: gnl (LOKVESSMR4R_01072); epsilon-lactone hydrolase: mlhB (LOKVESSMR4R_03943).
- 3-Vinylcatechol => 2-Hydroxy-6-oxoocta-2,4,7-trienoate. 3-Vinylcatechol + Oxygen <=> 2-Hydroxy-6-oxoocta-2,4,7-trienoate (R05404, EC 1.13.11.2). Catalysed by catechol 2,3-dioxygenase: catE.
- (4R,7R)-4-Isopropenyl-7-methyl-2-oxo-oxepanone => (3R)-6-Hydroxy-3-isopropenyl-heptanoate. (4R,7R)-4-Isopropenyl-7-methyl-2-oxo-oxepanone + H2O <=> (3R)-6-Hydroxy-3-isopropenyl-heptanoate (R06390, EC 3.1.1.83). Catalysed by epsilon-lactone hydrolase: mlhB.
- 3-(3-Hydroxyphenyl)propanoic acid => 3-(2,3-Dihydroxyphenyl)propanoate. 3-(3-Hydroxyphenyl)propanoic acid + Oxygen + NADH + H+ <=> 3-(2,3-Dihydroxyphenyl)propanoate + H2O + NAD+ (R06786, EC 1.14.13.127). Catalysed by 3-(3-hydroxy-phenyl)propionate hydroxylase: mhpA.
- Phenylpropanoate => cis-3-(Carboxy-ethyl)-3,5-cyclo-hexadiene-1,2-diol. Phenylpropanoate + Oxygen + NADH + H+ <=> cis-3-(Carboxy-ethyl)-3,5-cyclo-hexadiene-1,2-diol + NAD+ (R06782, EC 1.14.12.19). Catalysed by 3-phenylpropionate/trans-cinnamate dioxygenase ferredoxin reductase component: camA, fdr.
- 1-Hydroxymethylnaphthalene => 1-Naphthaldehyde. 1-Hydroxymethylnaphthalene + NAD+ <=> 1-Naphthaldehyde + NADH + H+ (R06917, EC 1.1.1.1). Catalysed by S-(hydroxymethyl)glutathione dehydrogenase / alcohol dehydrogenase: flhA (LOKVESSMR4R_02887).
- (2-Naphthyl)methanol => 2-Naphthaldehyde. (2-Naphthyl)methanol + NAD+ <=> 2-Naphthaldehyde + NADH + H+ (R06927, EC 1.1.1.1). Catalysed by S-(hydroxymethyl)glutathione dehydrogenase / alcohol dehydrogenase: flhA.

Name of this pathway: Degradation of aromatic compounds - Yoonia vestfoldensis
KEGG pathway lvs01220
Class: Pathway map
